PlantCoreMetabolism v2.0.0 (cropsinsilico/tissue-specific-FBA-models): starchbiosynthesis
Organism: an organism or community that the file does not name
6 reactions.

- 0.45 H+ + 0.1 aATP + GLC-1-P + 0.9 ATP => ADP-D-GLUCOSE + 0.45 bPPI + 0.55 PPi in the plastid. GLUC1PADENYLTRANS-RXN:Glucose-1-phosphate adenylyltransferase (EC 2.7.7.27), no gene assigned.
- ADP-D-GLUCOSE => 0.8 H+ + 0.2 aADP + STARCH + 0.8 ADP in the plastid. GLYCOGENSYN-RXN:Starch (bacterial glycogen) synthase (EC 2.4.1.21), no gene assigned.
- GLC-1-P <=> GLC-6-P in the plastid. PHOSPHOGLUCMUT-RXN:|Phosphoglucomutase| (EC 5.4.2.2), no gene assigned.
- GLC-6-P <=> FRUCTOSE-6P in the plastid. PGLUCISOM-RXN:Glucose-6-phosphate isomerase (EC 5.3.1.9), no gene assigned.
- GLC-1-P <=> GLC-6-P in the cytoplasm. PHOSPHOGLUCMUT-RXN:|Phosphoglucomutase| (EC 5.4.2.2), no gene assigned.
- GLC-6-P <=> FRUCTOSE-6P in the cytoplasm. PGLUCISOM-RXN:Glucose-6-phosphate isomerase (EC 5.3.1.9), no gene assigned.